AGORA2 Blautia nov ERR1022302: Lysine metabolism
Organism: Blautia nov ERR1022302
7 reactions and 9 genes.

- H2O + N6-Acetyl-LL-2,6-diaminoheptanedioate <=> LL-2,6-Diaminoheptanedioate + Acetate in the cytosol. N-acetyl-L,L-diaminopimelate deacetylase (EC 3.5.1.47), encoded by ERR1022302.contigs.RAST.CDS.3688.
- LL-2,6-Diaminoheptanedioate + 2-Oxoglutarate <=> L-glutamate + H2O + H+ + 2,3,4,5-Tetrahydrodipicolinate in the cytosol. L,L-diaminopimelate aminotransferase (EC 2.6.1.83), encoded by ERR1022302.contigs.RAST.CDS.3692.
- 2-Oxoglutarate + N-Succinyl-LL-2,6-diaminoheptanedioate <=> L-glutamate + N-Succinyl-2-L-amino-6-oxoheptanedioate in the cytosol. succinyldiaminopimelate transaminase (EC 2.6.1.17), encoded by ERR1022302.contigs.RAST.CDS.3223.
- LL-2,6-Diaminoheptanedioate <=> meso-2,6-Diaminoheptanedioate in the cytosol. diaminopimelate epimerase (EC 5.1.1.7), encoded by ERR1022302.contigs.RAST.CDS.711 or ERR1022302.contigs.RAST.CDS.1229.
- meso-2,6-Diaminoheptanedioate + H+ => CO2 + L-lysine in the cytosol. diaminopimelate decarboxylase (EC 4.1.1.20), encoded by ERR1022302.contigs.RAST.CDS.1541 or ERR1022302.contigs.RAST.CDS.3617.
- H+ + L-lysine => 1,5-Diaminopentane + CO2 in the cytosol. lysine decarboxylase (EC 4.1.1.18), encoded by ERR1022302.contigs.RAST.CDS.3123 or ERR1022302.contigs.RAST.CDS.2369.
- L-2-Amino-6-oxopimelate => H2O + H+ + 2,3,4,5-Tetrahydrodipicolinate in the cytosol. L-2-Amino-6-oxopimelate conversion to 2,3,4,5-Tetrahydrodipicolinate (spontaneous), no gene assigned.